iSB1139_COBRA (jccvila/Estrelaetal2021_FunctionalAttractors): Uptake
Organism: an organism or community that the file does not name
103 reactions.

1. Heme uptake
   => ATP [cytoplasm] + protoheme IX [extracellular] Closed in the default model.

Boundary reactions, extracellular, closed by default: 2-dehydro-D-gluconate; 2-hydroxyethanesulfonate; 3-phenylpropionate; 4-aminobutyrate; acetate; allantoin; alpha-ketoglutarate; beta-D-glucose; choline sulfate; choline; citrate; CO2; coenzyme B12; cytosine; D-alanine; Decanoate (n-C10:0); D-cysteine; Dodecanoate (n-C12:0); D-galactonate; D-glucarate; D-lactate; D-malate; D-methionine; D-ribose; D-serine; D-xylose; ethanesulfonate; fumarate; gluconate; glyceraldehyde; glycerol; glycine betaine; glycine; glycolate; HCO3-; Hexadecanoate (n-C16:0); Hg0; homoserine; Hexanoate (n-C6:0); isocitrate; K+; L-alanine; L-arabinose; L-arginine; L-aspartate; L-carnitine; L-cysteine; L-glutamate; L-glutamine; L-histidine; L-isoleucine; L-lactate; L-leucine; L-lysine; L-methionine; L-ornithine; L-phenylalanine; L-proline; L-serine; L-threonine; L-tryptophan; L-tyrosine; L-valine; malate; malonate; maltose; mannitol; mannose; methanesulfonate; Na+; nicotinamide mononucleotide; nitrite; NO3-; pentanesulfonate; phosphonate; p-hydroxybenzoate; putrescine; sn-glycerol-3-phosphate; spermidine; succinate; taurine; thiosulfate; trehalose; tetradecanoate (n-C14:0); uracil; xanthine.

Boundary reactions, extracellular, enters the system: ammonia; Ca2+; chloride; Co2+; D-fructose; Fe2+; H+; H2; H2O; Mg2+; Mn2+; Mo2+; O2; phosphate; sulfate; Zn2+.